One subsystem of filtered-Reactions.tbl (DriesClose/Validation-PaRMMoSaHN), a genome-scale metabolic model of an organism or community that the file does not name: 12 reactions and 7 genes.

1. D-Ribose 1,5-phosphomutase, EC 5.4.2.7, 2.7.5.6
   Ribose 1-phosphate ⇌ ribose-5-phosphate  (cytosol)
   Genes: HFBJIN_05355 or HFBJIN_16230

2. alpha-D-Hexose 1-phosphate 1,6-phosphomutase, EC 5.4.2.2, 2.7.5.1
   alpha-D-Hexose 1-phosphate ⇌ alpha-D-Hexose 6-phosphate  (cytosol)
   Genes: HFBJIN_05355

3. 1,4-alpha-D-Glucan:orthophosphate alpha-D-glucosyltransferase, EC 2.4.1.1
   Phosphate + Starch → Glucose-1-phosphate + Amylose  (cytosol)
   Genes: HFBJIN_01435 or HFBJIN_05040 or HFBJIN_25100

4. alpha-D-Glucose 1-phosphate 1,6-phosphomutase, EC 5.4.2.2, 2.7.5.1
   Glucose-1-phosphate ⇌ D-glucose-6-phosphate  (cytosol)
   Genes: HFBJIN_05355

5. glycogen phosphorylase, EC 2.4.1.1
   Phosphate + branching glycogen ⇌ Glucose-1-phosphate + glycogen(n-1)branch  (cytosol)
   Genes: HFBJIN_01435 or HFBJIN_05040 or HFBJIN_25100

6. alpha-D-glucose 1,6-phosphomutase, EC 5.4.2.2, 2.7.5.1
   Glucose-1-phosphate ⇌ beta-D-Glucose 6-phosphate  (cytosol)
   Genes: HFBJIN_05355

7. Amylomaltase (maltotriose), EC 2.4.1.25, 2.4.1.3
   Maltose + Amylotriose ⇌ D-Glucose + Maltotetraose  (cytosol)
   Genes: HFBJIN_01310 or HFBJIN_01435 or HFBJIN_05035

8. Amylomaltase (maltotetraose), EC 2.4.1.25, 2.4.1.3
   Maltose + Maltotetraose ⇌ D-Glucose + Maltopentaose  (cytosol)
   Genes: HFBJIN_01310 or HFBJIN_01435 or HFBJIN_05035

9. Amylomaltase (maltopentaose), EC 2.4.1.25, 2.4.1.3
   Maltose + Maltopentaose ⇌ D-Glucose + Maltohexaose  (cytosol)
   Genes: HFBJIN_01310 or HFBJIN_01435 or HFBJIN_05035

10. Amylomaltase (maltohexaose), EC 2.4.1.25, 2.4.1.3
   Maltose + Maltohexaose ⇌ D-Glucose + Maltoheptaose  (cytosol)
   Genes: HFBJIN_01310 or HFBJIN_01435 or HFBJIN_05035

11. D-Ribose 1,5-phosphomutase, EC 5.4.2.7, 2.7.5.6
   Ribose 1-phosphate ⇌ alpha-D-Ribose 5-phosphate  (cytosol)
   Genes: HFBJIN_05355 or HFBJIN_16230

12. R06185, EC 2.4.1.1
   Phosphate + Dextrin → Glucose-1-phosphate + Amylose  (cytosol)
   Genes: HFBJIN_01435 or HFBJIN_05040 or HFBJIN_25100

Genes: HFBJIN_05355, HFBJIN_16230, HFBJIN_01435, HFBJIN_05040, HFBJIN_25100, HFBJIN_01310, HFBJIN_05035

Subsystem: glycogen degradation I